A KEGG organism pathway
Organism: Xanthomonas sp. ISO98C4 (Prokaryotes > Bacteria > other Gammaproteobacteria > Xanthomonas)
Derived from the reference map by orthology, which does not show that the pathway is active here.
Only part of this genome's gene assignments is listed here.

## Reaction sequence 1 (genes listed for only part of it)
(1) 2-Oxoglutarate + Enzyme N6-(lipoyl)lysine => [Dihydrolipoyllysine-residue succinyltransferase] S-succinyldihydrolipoyllysine. 2-Oxoglutarate + Thiamin diphosphate <=> 3-Carboxy-1-hydroxypropyl-ThPP + CO2 (R00621, EC 1.2.4.2). Catalysed by 2-oxoglutarate dehydrogenase E1 component: sucA (AC801_07780). Then: 3-Carboxy-1-hydroxypropyl-ThPP + Enzyme N6-(lipoyl)lysine <=> [Dihydrolipoyllysine-residue succinyltransferase] S-succinyldihydrolipoyllysine + Thiamin diphosphate (R03316, EC 1.2.4.2). Catalysed by 2-oxoglutarate dehydrogenase E1 component: sucA. Alternatively: 2-Oxoglutarate + Enzyme N6-(lipoyl)lysine <=> [Dihydrolipoyllysine-residue succinyltransferase] S-succinyldihydrolipoyllysine + CO2 (R01700, EC 1.2.4.2). Catalysed by 2-oxoglutarate dehydrogenase E1 component: sucA.
(2) [Dihydrolipoyllysine-residue succinyltransferase] S-succinyldihydrolipoyllysine <=> Succinyl-CoA + Enzyme N6-(dihydrolipoyl)lysine. Succinyl-CoA + Enzyme N6-(dihydrolipoyl)lysine <=> CoA + [Dihydrolipoyllysine-residue succinyltransferase] S-succinyldihydrolipoyllysine (R02570, EC 2.3.1.61). Catalysed by 2-oxoglutarate dehydrogenase E2 component (dihydrolipoamide succinyltransferase): AC801_07775.
(3) Enzyme N6-(dihydrolipoyl)lysine <=> Enzyme N6-(lipoyl)lysine. Reaction R07618.
(4) Succinyl-CoA <=> Succinate. ATP + Succinate + CoA <=> ADP + Orthophosphate + Succinyl-CoA (R00405, EC 6.2.1.5). Catalysed by succinyl-CoA synthetase alpha subunit: AC801_16110; succinyl-CoA synthetase beta subunit: sucC (AC801_16115).
(5) Succinate <=> Fumarate. Quinone + Succinate <=> Hydroquinone + Fumarate (R02164, EC 1.3.5.1). Catalysed by succinate dehydrogenase flavoprotein subunit: AC801_11400; succinate dehydrogenase iron-sulfur subunit: AC801_11390.
(6) Fumarate <=> (S)-Malate. (S)-Malate <=> Fumarate + H2O (R01082, EC 4.2.1.2). Catalysed by fumarate hydratase, class II: aspA (AC801_07815).
(7) (S)-Malate => Oxaloacetate. Reaction R00342 or R00361.

## Reaction sequence 2 (genes listed for only part of it)
(1) Oxaloacetate + Acetyl-CoA <=> Citrate. Citrate + CoA <=> Acetyl-CoA + H2O + Oxaloacetate (R00351, EC 2.3.3.1). Catalysed by citrate synthase: gltA (AC801_17150).
(2) Citrate <=> Isocitrate. Citrate <=> cis-Aconitate + H2O (R01325, EC 4.2.1.3). Catalysed by aconitate hydratase A / 2-methylisocitrate dehydratase: acnA (AC801_09965). Then: Isocitrate <=> cis-Aconitate + H2O (R01900, EC 4.2.1.3). Catalysed by aconitate hydratase A / 2-methylisocitrate dehydratase: acnA. Alternatively: Citrate <=> Isocitrate (R01324, EC 4.2.1.3). Catalysed by aconitate hydratase A / 2-methylisocitrate dehydratase: acnA.
(3) Isocitrate => 2-Oxoglutarate. Reaction R01899 then R00268 or R00267 or R00709.

## Further reactions
- Pyruvate + Thiamin diphosphate => 2-(alpha-Hydroxyethyl)thiamine diphosphate. Pyruvate + Thiamin diphosphate <=> 2-(alpha-Hydroxyethyl)thiamine diphosphate + CO2 (R00014, EC 1.2.4.1). Catalysed by pyruvate dehydrogenase E1 component: aceE (AC801_02810).
- 2-(alpha-Hydroxyethyl)thiamine diphosphate + Enzyme N6-(lipoyl)lysine <=> [Dihydrolipoyllysine-residue acetyltransferase] S-acetyldihydrolipoyllysine + Thiamin diphosphate (R03270, EC 1.2.4.1). Catalysed by pyruvate dehydrogenase E1 component: aceE.

This pathway is Citrate cycle (TCA cycle) - Xanthomonas sp. ISO98C4.
KEGG pathway xan00020
Class: Metabolism > Carbohydrate metabolism

The citrate cycle (TCA cycle, Krebs cycle) is an important aerobic pathway for the final steps of the oxidation of carbohydrates and fatty acids. The cycle starts with acetyl-CoA, the activated form of acetate, derived from glycolysis and pyruvate oxidation for carbohydrates and from beta oxidation of fatty acids. The two-carbon acetyl group in acetyl-CoA is transferred to the four-carbon compound of oxaloacetate to form the six-carbon compound of citrate. In a series of reactions two carbons in citrate are oxidized to CO2 and the reaction pathway supplies NADH for use in the oxidative phosphorylation and other metabolic processes. The pathway also supplies important precursor metabolites including 2-oxoglutarate. At the end of the cycle the remaining four-carbon part is transformed back to oxaloacetate. According to the genome sequence data, many organisms seem to lack genes for the full cycle, but contain genes for specific segments.

## Modules complete in this genome
- Citrate cycle, first carbon oxidation, oxaloacetate => 2-oxoglutarate (M00010)
- Citrate cycle, second carbon oxidation, 2-oxoglutarate => oxaloacetate (M00011)
- Methylcitrate cycle (M00982)
